guanosine deoxyribonucleotides de novo biosynthesis II in an organism or community that the file does not name
Subsystem of bin_019 (David-Lee86/min-com-choc), a genome-scale metabolic model of an organism or community that the file does not name. It holds 4 reactions and 9 genes.

reaction | equation | compartment | EC | gene rule | PMID
GDPREDUCT-RXN | GDP + a reduced thioredoxin → dGDP + an oxidized thioredoxin + H2O | cytosol | - | (bin_019_contig21_155018_155680_-) or (bin_019_contig21_155765_158044_-) or (bin_019_contig32_3_245_+) or (bin_019_contig21_154549_155007_-) or (bin_019_contig28_28883_29929_-) or (bin_019_contig28_30085_31020_-) or (bin_019_contig28_27904_28866_-) | -
DGDPKIN-RXN: ATP:nucleoside-diphosphate phosphatransferase | ATP + dGDP → ADP + dGTP | cytosol | - | bin_019_contig2_2105_2536_+ | -
RXN0-748 | GDP + a reduced NrdH glutaredoxin-like protein → dGDP + an oxidized NrdH glutaredoxin-like protein + H2O | cytosol | - | (bin_019_contig21_155018_155680_-) or (bin_019_contig21_155765_158044_-) or (bin_019_contig32_3_245_+) or (bin_019_contig21_154549_155007_-) or (bin_019_contig28_28883_29929_-) or (bin_019_contig28_30085_31020_-) or (bin_019_contig28_27904_28866_-) | -
RXN0-746 | formate + GTP + H+ → dGTP + CO2 + H2O | cytosol | - | bin_019_contig31_7390_9528_- | -